bin1 (pavan-kumar-s/community_modelling): pyruvate fermentation to butanol I
Organism: an organism or community that the file does not name
31 reactions and 23 genes.

reaction | equation | compartment | EC | gene rule | PMID
Acetyl-CoA:acetyl-CoA C-acetyltransferase | 2 Acetyl-CoA ⇌ CoA + Acetoacetyl-CoA | cytosol | 2.3.1.16, 2.3.1.9 | NODE_1_27610_28917 or NODE_1_826867_828069 or NODE_1_1419714_1420892 or NODE_1_1290688_1289486 or NODE_2_265092_263920 or NODE_32_81597_80437 or NODE_43_6507_7667 | -
(S)-3-Hydroxybutanoyl-CoA:NAD+ oxidoreductase | NAD + (S)-3-Hydroxybutyryl-CoA ⇌ H+ + NADH + Acetoacetyl-CoA | cytosol | 1.1.1.35 | (NODE_1_28920_31061 or NODE_32_83796_81610 or NODE_43_4308_6494) and NODE_1_825034_826449 | -
Ethanol:NADP+ oxidoreductase | NADP + Ethanol ⇌ H+ + NADPH + Acetaldehyde | cytosol | 1.1.1.2 | NODE_11_164418_165431 | -
Glycerol:NADP+ oxidoreductase | NADP + Glycerol ⇌ H+ + NADPH + D-Glyceraldehyde | cytosol | 1.1.1.21, 1.1.1.139 | NODE_1_1124877_1125860 or NODE_1_588820_589674 or NODE_1_1128246_1127326 or NODE_11_164418_165431 or NODE_12_80119_81090 or NODE_2_496515_497324 | -
butanal:NAD+ oxidoreductase (CoA-acylating) | NAD + CoA + Butanal ⇌ H+ + NADH + Butyryl-CoA | cytosol | 1.2.1.10 | NODE_1_1559318_1561927 | -
butanal:NADP+ oxidoreductase (CoA-acylating) | NADP + CoA + Butanal ⇌ H+ + NADPH + Butyryl-CoA | cytosol | 1.2.1.57 | NODE_1_1559318_1561927 | -
butanoyl-CoA:acetyl-CoA C-butanoyltransferase | Acetyl-CoA + Butyryl-CoA ⇌ CoA + 3-Oxohexanoyl-CoA | cytosol | 2.3.1.16, 2.3.1.9 | NODE_1_27610_28917 or NODE_1_1419717_1420889 or NODE_1_826870_828063 or NODE_1_1290688_1289486 or NODE_2_265083_263920 or NODE_32_81597_80437 or NODE_43_6507_7667 | -
(S)-Hydroxyhexanoyl-CoA:NAD+ oxidoreductase | NAD + (S)-Hydroxyhexanoyl-CoA ⇌ H+ + NADH + 3-Oxohexanoyl-CoA | cytosol | 1.1.1.35 | (NODE_1_28920_31061 or NODE_32_83796_81610 or NODE_43_4308_6494) and NODE_1_825034_826449 | -
indole-3-ethanol:NADP+ oxidoreductase | NADP + Tryptophol ⇌ H+ + NADPH + Indoleacetaldehyde | cytosol | 1.1.1.2 | NODE_11_164418_165431 | -
(S)-3-Hydroxybutanoyl-CoA hydro-lyase | (S)-3-Hydroxybutyryl-CoA ⇌ H2O + Crotonyl-CoA | cytosol | 4.2.1.55 | NODE_1_823475_824236 | -
(3R)-3-Hydroxybutanoyl-CoA hydro-lyase | (R)-3-Hydroxybutanoyl-CoA ⇌ H2O + Crotonyl-CoA | cytosol | 4.2.1.55 | NODE_1_823475_824236 | -
rxn03874 | H2O + H+ + Crotonyl-CoA ⇌ 3-Hydroxybutanoyl-CoA | cytosol | 4.2.1.55 | NODE_1_823475_824236 | -
(S)-3-Hydroxyhexadecanoyl-CoA:NAD+ oxidoreductase | NAD + (S)-3-Hydroxyhexadecanoyl-CoA ⇌ H+ + NADH + 3-Oxopalmitoyl-CoA | cytosol | 1.1.1.35 | (NODE_1_28920_31061 or NODE_32_83796_81610 or NODE_43_4308_6494) and NODE_1_825034_826449 | -
(S)-3-Hydroxydodecanoyl-CoA:NAD+ oxidoreductase | NAD + (S)-3-Hydroxydodecanoyl-CoA ⇌ H+ + NADH + 3-Oxododecanoyl-CoA | cytosol | 1.1.1.35 | (NODE_1_28920_31061 or NODE_32_83796_81610 or NODE_43_4308_6494) and NODE_1_825034_826449 | -
(S)-Hydroxydecanoyl-CoA:NAD+ oxidoreductase | NAD + (S)-Hydroxydecanoyl-CoA ⇌ H+ + NADH + 3-Oxodecanoyl-CoA | cytosol | 1.1.1.35 | (NODE_1_28920_31061 or NODE_32_83796_81610 or NODE_43_4308_6494) and NODE_1_825034_826449 | -
(S)-Hydroxyoctanoyl-CoA:NAD+ oxidoreductase | NAD + (S)-Hydroxyoctanoyl-CoA ⇌ H+ + NADH + 3-Oxooctanoyl-CoA | cytosol | 1.1.1.35 | (NODE_1_28920_31061 or NODE_32_83796_81610 or NODE_43_4308_6494) and NODE_1_825034_826449 | -
3alpha,7alpha,24-trihydroxy-5beta-cholestanoyl-CoA:NAD+ oxidoreductase | NAD + 3alpha,7alpha,24-Trihydroxy-5beta-cholestanoyl-CoA ⇌ H+ + NADH + 3alpha,7alpha-Dihydroxy-5beta-24-oxocholestanoyl-CoA | cytosol | 1.1.1.35 | (NODE_1_28920_31061 or NODE_32_83796_81610 or NODE_43_4308_6494) and NODE_1_825034_826449 | -
3alpha,7alpha,12alpha,24-tetrahydroxy-5beta-cholestanoyl-CoA:NAD+ oxidoreductase | NAD + 3alpha,7alpha,12alpha,24-Tetrahydroxy-5beta-cholestanoyl-CoA ⇌ H+ + NADH + 3alpha,7alpha,12alpha-Trihydroxy-5beta-24-oxocholestanoyl-CoA | cytosol | 1.1.1.35 | (NODE_1_28920_31061 or NODE_32_83796_81610 or NODE_43_4308_6494) and NODE_1_825034_826449 | -
3alpha,7alpha,12alpha,24-tetrahydroxy-5beta-cholestanoyl-CoA:NAD+ oxidoreductase | NAD + (24R,25R)-3alpha,7alpha,12alpha,24-Tetrahydroxy-5beta-cholestan-26- oyl-CoA ⇌ H+ + NADH + 3alpha,7alpha,12alpha-Trihydroxy-5beta-24-oxocholestanoyl-CoA | cytosol | 1.1.1.35 | (NODE_1_28920_31061 or NODE_32_83796_81610 or NODE_43_4308_6494) and NODE_1_825034_826449 | -
6-Hydroxyhexanoate:NADP+ oxidoreductase | NADP + 6-Hydroxyhexanoate ⇌ H+ + NADPH + 6-Oxohexanoate | cytosol | 1.1.1.2 | NODE_11_164418_165431 | -
(3S)-3-Hydroxyacyl-CoA:NAD+ oxidoreductase | NAD + (Hydroxymethylphenyl)succinyl-CoA ⇌ H+ + NADH + Benzoylsuccinyl-CoA | cytosol | 1.1.1.35 | (NODE_1_28920_31061 or NODE_32_83796_81610 or NODE_43_4308_6494) and NODE_1_825034_826449 | -
(S)-3-hydroxyacyl-CoA:NAD+ oxidoreductase | H+ + NADH + 3-Oxoadipyl-CoA → NAD + (3S)-3-Hydroxyadipyl-CoA | cytosol | 1.1.1.35 | (NODE_1_28920_31061 or NODE_32_83796_81610 or NODE_43_4308_6494) and NODE_1_825034_826449 | -
pyruvate ferredoxin oxidoreductase | H+ + CO2 + Acetyl-CoA + 2 Reducedferredoxin ⇌ Pyruvate + CoA + 2 Oxidizedferredoxin | cytosol | 1.2.7.1 | NODE_1_804922_801368 | -
(3S)-3-Hydroxyacyl-CoA:NAD+ oxidoreductase | NAD + (S)-3-Hydroxyacyl-CoA ⇌ H+ + NADH + 3-Oxoacyl-CoA | cytosol | 1.1.1.35 | (NODE_1_28920_31061 or NODE_32_83796_81610 or NODE_43_4308_6494) and NODE_1_825034_826449 | -
(S)-3-Hydroxytetradecanoyl-CoA:NAD+ oxidoreductase | H+ + NADH + 3-Oxotetradecanoyl-CoA → NAD + (S)-3-Hydroxytetradecanoyl-CoA | cytosol | 1.1.1.35 | (NODE_1_28920_31061 or NODE_32_83796_81610 or NODE_43_4308_6494) and NODE_1_825034_826449 | -
rxn07680 | NAD + 3-Hydroxy-OPC8-CoA ⇌ H+ + NADH + 3-Oxo-OPC8-CoA | cytosol | 1.1.1.35 | (NODE_1_28920_31061 or NODE_32_83796_81610 or NODE_43_4308_6494) and NODE_1_825034_826449 | -
rxn07684 | NAD + 3-Hydroxy-OPC6-CoA ⇌ H+ + NADH + 3-Oxo-OPC6-CoA | cytosol | 1.1.1.35 | (NODE_1_28920_31061 or NODE_32_83796_81610 or NODE_43_4308_6494) and NODE_1_825034_826449 | -
rxn07688 | NAD + 3-Hydroxy-OPC4-CoA ⇌ H+ + NADH + 3-Oxo-OPC4-CoA | cytosol | 1.1.1.35 | (NODE_1_28920_31061 or NODE_32_83796_81610 or NODE_43_4308_6494) and NODE_1_825034_826449 | -
3-hydroxy-5-methylhex-4-enoyl-CoA:NAD+ oxidoreductase | NAD + 3-Hydroxy-5-methylhex-4-enoyl-CoA ⇌ H+ + NADH + 5-Methyl-3-oxo-4-hexenoyl-CoA | cytosol | 1.1.1.35 | (NODE_1_28920_31061 or NODE_32_83796_81610 or NODE_43_4308_6494) and NODE_1_825034_826449 | -
3-hydroxyacyl-CoA dehydrogenase (3-oxooctadecanoyl-CoA) | NAD + (S)-3-Hydroxyoctadecanoyl-CoA → H+ + NADH + 3-Oxostearoyl-CoA | cytosol | 1.1.1.35 | (NODE_1_28920_31061 or NODE_32_83796_81610 or NODE_43_4308_6494) and NODE_1_825034_826449 | -
3-Hydroxy-2-methylpropanoate:NAD+ oxidoreductase | NAD + (2R)-3-hydroxy-2-methylpropanoate ⇌ H+ + NADH + (2S)-2-methyl-3-oxopropanoate | cytosol | 1.1.1.35 | (NODE_1_28920_31061 or NODE_32_83796_81610 or NODE_43_4308_6494) and NODE_1_825034_826449 | -